Inositol phosphate metabolism in Homo sapiens
Subsystem of ecModel (SysBioChalmers/EnzymeConstrained_humanModels), a genome-scale metabolic model of Homo sapiens. It holds 64 reactions and 104 genes.
The model file names no subsystems; reactions are grouped by the subsystem or pathway that their identifiers have in BiGG, VMH, KEGG or MetaCyc, so a group may be only a fragment of its pathway.

- H2O + PI pool → pmet_HMR_0663 in the cytosol. (arm), encoded by PLCB4 or PLCH1 or PLCD4 or PLCL1 or PLCG1 or PLCB2 or PLCE1 or PLCZ1 or PLCH2 or PLCB3 or PLCL2 or PLCD3 or ENSG00000182621 or PLCD1 or ENSG00000197943 or PLCXD2.
- inositol-1-phosphate [cytosol] + 0.000925926 prot_Q9NPH2 [extracellular] → glucose-6-phosphate [cytosol]. (No1), encoded by ISYNA1.
- glucose-6-phosphate [cytosol] + 0.000925926 prot_Q9NPH2 [extracellular] → 1D-myo-inositol-3-phosphate [cytosol]. (No1), encoded by ISYNA1.
- 1D-myo-inositol-3-phosphate + H2O → pmet_HMR_6571 in the cytosol. (arm), encoded by BPNT2 or IMPA1 or IMPA2.
- inositol [cytosol] + O2 [cytosol] + 3.84734e-05 prot_Q9UGB7 [extracellular] → glucuronate [cytosol] + H2O [cytosol]. (No1), encoded by MIOX.
- H2O + inositol-1-phosphate → pmet_HMR_6540 in the cytosol. (arm), encoded by BPNT2 or IMPA1 or IMPA2.
- ATP [cytosol] + PI pool [cytosol] + 0.0150348 prot_Q8NEB9 [extracellular] → 1-phosphatidyl-1D-myo-inositol-3-phosphate [cytosol] + ADP [cytosol]. (No1), encoded by PIK3C3.
- 1-phosphatidyl-1D-myo-inositol-3-phosphate + H2O → pmet_HMR_6543 in the cytosol. (arm), encoded by MTMR12 or MTM1.
- 1-phosphatidyl-1D-myo-inositol-3-phosphate [cytosol] + ATP [cytosol] + 7.78089e-07 prot_Q9Y2I7 [extracellular] → 1-phosphatidyl-myo-inositol-3,5-bisphosphate [cytosol] + ADP [cytosol]. (No1), encoded by PIKFYVE.
- 1-phosphatidyl-myo-inositol-3,5-bisphosphate + H2O → pmet_HMR_6545 in the cytosol. (arm), encoded by MTMR7 or PHPT1 or MTMR1 or MTMR2 or MTMR8 or TNS2 or NT5DC3 or FIG4 or PLPPR5 or NT5C or SGPP1 or CTDSPL2 or PTPRQ or MTMR6 or DUSP11 or PTPDC1 or PLPP7 or SGPP2 or MTMR14 or INPPL1 or PMPCA or INPP5F or NT5M or PLPP6 or SACM1L or MDP1.
- 1-phosphatidyl-1D-myo-inositol-3-phosphate + ATP → pmet_HMR_8813 in the cytosol. (arm), encoded by PIP5K1B or PIP5K1A or PIP5KL1 or PIP5K1C.
- 1-phosphatidyl-1D-myo-inositol-3-phosphate + ATP → pmet_HMR_8815 in the cytosol. (arm), encoded by PIP5K1B or PIP5K1A or PIP5KL1 or PIP5K1C.
- ATP + PI pool → pmet_HMR_6546 in the cytosol. (arm), encoded by PI4K2B or PI4KB or PI4K2A or PI4KA.
- 1-phosphatidyl-1D-myo-inositol-4-phosphate + H2O → pmet_HMR_6547 in the cytosol. (arm), encoded by MTMR7 or PHPT1 or MTMR1 or MTMR2 or MTMR8 or TNS2 or NT5DC3 or FIG4 or PLPPR5 or NT5C or SGPP1 or CTDSPL2 or PTPRQ or MTMR6 or DUSP11 or PTPDC1 or PLPP7 or SGPP2 or MTMR14 or INPPL1 or PMPCA or INPP5F or NT5M or PLPP6 or SACM1L or MDP1.
- 1-phosphatidyl-1D-myo-inositol-4-phosphate + ATP → pmet_HMR_6548 in the cytosol. (arm), encoded by PIK3C2A or PIK3C2B or PIK3C2G or PIK3R5.
- 1-phosphatidyl-1D-myo-inositol-3,4-bisphosphate + H2O → pmet_HMR_6549 in the cytosol. (arm), encoded by INPP4A or INPP4B.
- 1-phosphatidyl-1D-myo-inositol-3,4-bisphosphate + H2O → pmet_HMR_6550 in the cytosol. (arm), encoded by TPTE2 or PTEN.
- 1-phosphatidyl-1D-myo-inositol-4-phosphate + ATP → pmet_HMR_6551 in the cytosol. (arm), encoded by PIP5K1B or PIP5K1A or PIP5KL1 or PIP5K1C.
- H2O + phosphatidylinositol-4,5-bisphosphate → pmet_HMR_6552 in the cytosol. (arm), encoded by SYNJ2 or OCRL or INPP5E or SYNJ1 or INPP5B.
- H2O + phosphatidylinositol-4,5-bisphosphate → pmet_HMR_6553 in the cytosol. (arm), encoded by PIP4P2 or PIP4P1.
- 1-phosphatidyl-1D-myo-inositol-5-phosphate + ATP → pmet_HMR_6554 in the cytosol. (arm), encoded by PIP4K2A or PIP4K2C.
- ATP + phosphatidylinositol-4,5-bisphosphate → pmet_HMR_6555 in the cytosol. (arm), encoded by PIK3CB or PIK3R2 or PIK3CG or PIK3R3 or PIK3CA or HCST or PIK3R5 or PIK3R1 or PIK3CD.
- H2O + phosphatidylinositol-3,4,5-trisphosphate → pmet_HMR_6556 in the cytosol. (arm), encoded by TPTE2 or PTEN.
- H2O + phosphatidylinositol-3,4,5-trisphosphate → pmet_HMR_6557 in the cytosol. (arm), encoded by MTMR7 or PHPT1 or MTMR1 or MTMR2 or MTMR8 or TNS2 or NT5DC3 or FIG4 or PLPPR5 or NT5C or SGPP1 or CTDSPL2 or PTPRQ or MTMR6 or DUSP11 or PTPDC1 or PLPP7 or SGPP2 or MTMR14 or INPPL1 or PMPCA or INPP5F or NT5M or PLPP6 or SACM1L or MDP1.
- H2O + phosphatidylinositol-3,4,5-trisphosphate → pmet_HMR_6558 in the cytosol. (arm), encoded by TPTE2 or PTEN.
- H2O + phosphatidylinositol-4,5-bisphosphate → pmet_HMR_6559 in the cytosol. (arm), encoded by PLCB4 or PLCH1 or PLCD4 or PLCL1 or PLCG1 or PLCB2 or PLCE1 or PLCZ1 or PLCH2 or PLCB3 or PLCL2 or PLCD3 or ENSG00000182621 or PLCD1 or ENSG00000197943 or PLCXD2.
- 1D-myo-inositol-1,4-bisphosphate [cytosol] + H2O [cytosol] + 3.05474e-05 prot_P49441 [extracellular] → 1D-myo-inositol-4-phosphate [cytosol] + Pi [cytosol]. (No1), encoded by INPP1.
- 1D-myo-inositol-4-phosphate + H2O → pmet_HMR_6562 in the cytosol. (arm), encoded by BPNT2 or IMPA1 or IMPA2.
- 1D-myo-inositol-1,3,4-trisphosphate [cytosol] + ATP [cytosol] + 7.78089e-07 prot_Q13572 [extracellular] → 1D-myo-inositol-1,3,4,5-tetrakisphosphate [cytosol] + ADP [cytosol]. (No1), encoded by ITPK1.
- 1D-myo-inositol-1,3,4,5-tetrakisphosphate [cytosol] + H2O [cytosol] + 0.026455 prot_Q9UNW1 [extracellular] → D-myo-inositol-1,4,5-trisphosphate [cytosol] + Pi [cytosol]. (No1), encoded by MINPP1.
- D-myo-inositol-1,4,5-trisphosphate + H2O → pmet_HMR_6560 in the cytosol. (arm), encoded by INPP5A or INPP5K or INPP5J.
- ATP + D-myo-inositol-1,4,5-trisphosphate → pmet_HMR_6563 in the cytosol. (arm), encoded by ITPKC or ITPKA or ITPKB.
- ATP [cytosol] + D-myo-inositol-1,4,5-trisphosphate [cytosol] + 0.000141186 prot_Q8NFU5 [extracellular] → 1D-myo-inositol-1,4,5,6-tetrakisphosphate [cytosol] + ADP [cytosol]. (No1), encoded by IPMK.
- 1D-myo-inositol-1,4,5,6-tetrakisphosphate [cytosol] + ATP [cytosol] + 0.000141186 prot_Q8NFU5 [extracellular] → 1D-myo-inositol-1,3,4,5,6-pentakisphosphate [cytosol] + ADP [cytosol]. (No1), encoded by IPMK.
- 1D-myo-inositol-1,3,4,5,6-pentakisphosphate [cytosol] + ADP [cytosol] + 1.38889e-05 prot_Q13572 [extracellular] → 1D-myo-inositol-3,4,5,6-tetrakisphosphate [cytosol] + ATP [cytosol]. (No1), encoded by ITPK1.
- 1D-myo-inositol-3,4,5,6-tetrakisphosphate [cytosol] + ATP [cytosol] + 1.38889e-05 prot_Q13572 [extracellular] → 1D-myo-inositol-1,3,4,5,6-pentakisphosphate [cytosol] + ADP [cytosol]. (reversible) (No1), encoded by ITPK1.
- 1D-myo-inositol-1,3,4,5,6-pentakisphosphate [cytosol] + ATP [cytosol] + 0.000378444 prot_Q9H8X2 [extracellular] → ADP [cytosol] + myo-inositol-hexakisphosphate [cytosol]. (No1), encoded by IPPK.
- ATP + myo-inositol-hexakisphosphate → pmet_HMR_7652 in the cytosol. (arm), encoded by IP6K2 or PPIP5K2 or IP6K3 or PPIP5K1 or IP6K1.
- 1D-myo-inositol-1,3,4,5-tetrakisphosphate + H2O → pmet_HMR_6565 in the cytosol. (arm), encoded by INPP5A or INPP5K or INPP5D or INPP5J.
- 1D-myo-inositol-1,3,4-trisphosphate [cytosol] + ATP [cytosol] + 7.78089e-07 prot_Q13572 [extracellular] → 1D-myo-inositol-1,3,4,6-tetrakisphosphate [cytosol] + ADP [cytosol]. (No1), encoded by ITPK1.
- 1D-myo-inositol-1,3,4,6-tetrakisphosphate [cytosol] + ATP [cytosol] + 0.000141186 prot_Q8NFU5 [extracellular] → 1D-myo-inositol-1,3,4,5,6-pentakisphosphate [cytosol] + ADP [cytosol]. (No1), encoded by IPMK.
- 1D-myo-inositol-1,3,4-trisphosphate [cytosol] + H2O [cytosol] + 3.05474e-05 prot_P49441 [extracellular] → 1D-myo-inositol-3,4-bisphosphate [cytosol] + Pi [cytosol]. (No1), encoded by INPP1.
- 1D-myo-inositol-3,4-bisphosphate + H2O → pmet_HMR_6570 in the cytosol. (arm), encoded by INPP4A or INPP4B.
- ATP + PI pool → pmet_HMR_6579 in the cytosol. (arm), encoded by PIP5K1B or PIP5K1A or PIP5KL1 or PIP5K1C.
- ATP + PI pool → pmet_HMR_6580 in the Golgi apparatus. (arm), encoded by PIP5K1B or PIP5K1A or PIP5KL1 or PIP5K1C.
- ATP + PI pool → pmet_HMR_6581 in the endoplasmic reticulum. (arm), encoded by PIP5K1B or PIP5K1A or PIP5KL1 or PIP5K1C.
- 1-phosphatidyl-1D-myo-inositol-5-phosphate + H2O → pmet_HMR_6583 in the cytosol. (arm), encoded by TPTE2 or PTEN.
- 1-phosphatidyl-1D-myo-inositol-5-phosphate + H2O → pmet_HMR_6584 in the Golgi apparatus. (arm), encoded by TPTE2 or PTEN.
- 1-phosphatidyl-1D-myo-inositol-5-phosphate + H2O → pmet_HMR_6585 in the endoplasmic reticulum. (arm), encoded by TPTE2 or PTEN.
- 1-phosphatidyl-1D-myo-inositol-5-phosphate [cytosol] + ATP [cytosol] + 0.0150348 prot_Q8NEB9 [extracellular] → 1-phosphatidyl-myo-inositol-3,5-bisphosphate [cytosol] + ADP [cytosol]. (No1), encoded by PIK3C3.
- 1-phosphatidyl-1D-myo-inositol-3,4-bisphosphate + ATP → pmet_HMR_6592 in the cytosol. (arm), encoded by PIP5K1B or PIP5K1A or PIP5KL1 or PIP5K1C.
- 5-pp-inspP5 + H2O → pmet_HMR_7654 in the nucleus. (arm), encoded by IP6K2 or PPIP5K2 or IP6K3 or PPIP5K1 or IP6K1.
- 5-pp-inspP5 + H2O → pmet_HMR_7655 in the cytosol. (arm), encoded by NUDT10 or NUDT4 or NUDT11.
- 5-pp-inspP5 + ATP → pmet_HMR_7656 in the cytosol. (arm), encoded by PPIP5K2 or PPIP5K1.
- 1D-myo-inositol-1,3,4,6-tetrakisphosphate [nucleus] + ATP [nucleus] + 0.000141186 prot_Q8NFU5 [extracellular] → 1D-myo-inositol-1,3,4,5,6-pentakisphosphate [nucleus] + ADP [nucleus]. (No1), encoded by IPMK.
- 1-phosphatidyl-1D-myo-inositol-4-phosphate + H2O → pmet_HMR_8822 in the cytosol. (arm), encoded by PLCB4 or PLCH1 or PLCD4 or PLCL1 or PLCG1 or PLCB2 or PLCE1 or PLCZ1 or PLCH2 or PLCB3 or PLCL2 or PLCD3 or ENSG00000182621 or PLCD1 or ENSG00000197943 or PLCXD2.
- 1-phosphatidyl-1D-myo-inositol-5-phosphate [cytosol] + ATP [cytosol] + 0.0150348 prot_Q8NEB9 [extracellular] → ADP [cytosol] + phosphatidylinositol-3,5-bisphosphate [cytosol]. (No1), encoded by PIK3C3.
- H2O + phosphatidylinositol-3,5-bisphosphate → pmet_HMR_6591 in the cytosol. (arm), encoded by MTMR7 or PHPT1 or MTMR1 or MTMR2 or MTMR8 or TNS2 or NT5DC3 or FIG4 or PLPPR5 or NT5C or SGPP1 or CTDSPL2 or PTPRQ or MTMR6 or DUSP11 or PTPDC1 or PLPP7 or SGPP2 or MTMR14 or INPPL1 or PMPCA or INPP5F or NT5M or PLPP6 or SACM1L or MDP1.
- ATP + phosphatidylinositol-3,5-bisphosphate → pmet_HMR_6595 in the cytosol. (arm), encoded by PIP5K1B or PIP5K1A or PIP5KL1 or PIP5K1C.
- H2O + PI pool → pmet_HMR_8832 in the cytosol. (arm), encoded by PLCB4 or PLCH1 or PLCD4 or PLCL1 or PLCG1 or PLCB2 or PLCE1 or PLCZ1 or PLCH2 or PLCB3 or PLCL2 or PLCD3 or ENSG00000182621 or PLCD1 or ENSG00000197943 or PLCXD2.
- H2O [nucleus] + PI pool [nucleus] + 3.20513e-07 prot_Q9NQ66 [extracellular] → 1,2-diacylglycerol-LD-TAG pool [nucleus] + inositol-1-phosphate [nucleus]. (No1), encoded by ENSG00000182621.
- 1D-myo-inositol-bisdiphosphate-tetrakisphosphate + 2 H2O → pmet_HMR_8835 in the cytosol. (arm), encoded by IP6K2 or PPIP5K2 or IP6K3 or PPIP5K1 or IP6K1.
- 1D-myo-inositol-bisdiphosphate-tetrakisphosphate + 2 H2O → pmet_HMR_8836 in the nucleus. (arm), encoded by IP6K2 or PPIP5K2 or IP6K3 or PPIP5K1 or IP6K1.
- 1D-myo-inositol-bisdiphosphate-tetrakisphosphate + H2O → pmet_PMI1346PHn in the nucleus. Diphosphoinositol-1, 3, 4, 6-Tetrakisphosphate Diphosphohydrolase, Nucleus (arm), encoded by IP6K2 or IP6K3 or IP6K1.